# Sulfur cycle - Bosea vaviloviae
KEGG pathway bvv01320
Organism: Bosea vaviloviae (Prokaryotes > Bacteria > Alphaproteobacteria > Allobosea)
The steps and any description are KEGG's general ones. This genome's genes are matched to them by orthology.
Class: Pathway map

Sulfur is one of the six most common chemical elements CHNOPS that constitute living organisms. This map shows a biogeochemical cycle of sulfur compounds and how different microorganisms are responsible for chemical transformations under different environments including atmospheric, hydrospheric and lithospheric environments. Details of chemical reactions and responsible enzymes are shown in map00920 for Sulfur metabolism. Here chemical transformations are represented by KEGG modules, including sulfur reduction from elemental sulfur to hydrogen sulfide by sulfur-reducing bacteria and archaea, sulfide oxidation from hydrogen sulfide to elemental sulfur by sulfur-oxidizing phototrophs, sulfur oxidataion from thiosulfate to sulfate by sulfur-oxidizing chemotrophs, dissimilatory sulfate reduction by sulfate-reducing bacteria and archaea, and assimilatory sulfate reduction by both prokaryotes and eukaryotes excluding animals.

## Assimilatory sulfate reduction, sulfate => H2S (module M00176, complete in this genome)
1) Sulfate => Adenylyl sulfate. ATP + Sulfate <=> Diphosphate + Adenylyl sulfate (R00529, EC 2.7.7.4). Catalysed by bifunctional enzyme CysN/CysC: BHK69_25855; sulfate adenylyltransferase subunit 1: BHK69_17885; sulfate adenylyltransferase subunit 2: BHK69_17880, BHK69_25860.
2) Adenylyl sulfate => 3'-Phosphoadenylyl sulfate. ATP + Adenylyl sulfate <=> ADP + 3'-Phosphoadenylyl sulfate (R00509, EC 2.7.1.25). Catalysed by bifunctional enzyme CysN/CysC: BHK69_25855.
3) 3'-Phosphoadenylyl sulfate => Sulfite. Thioredoxin + 3'-Phosphoadenylyl sulfate <=> Thioredoxin disulfide + Sulfite + Adenosine 3',5'-bisphosphate (R02021, EC 1.8.4.8). Catalysed by phosphoadenosine phosphosulfate reductase: BHK69_17875.
4) Sulfite => Hydrogen sulfide. Hydrogen sulfide + 3 NADP+ + 3 H2O <=> Sulfite + 3 NADPH + 3 H+ (R00858, EC 1.8.1.2). Catalysed by sulfite reductase (NADPH) flavoprotein alpha-component: BHK69_13090; sulfite reductase (NADPH) hemoprotein beta-component: BHK69_19935.

## Further reactions
* Thiosulfate => Sulfate. Thiosulfate + 5 H2O + 8 Ferricytochrome c <=> 2 Sulfate + 8 Ferrocytochrome c + 10 H+ (R10151). Catalysed by L-cysteine S-thiosulfotransferase: BHK69_01825; L-cysteine S-thiosulfotransferase: BHK69_01840; sulfur-oxidizing protein SoxY: BHK69_01835; sulfur-oxidizing protein SoxZ: BHK69_01830.
* Hydrogen sulfide => Sulfur. Hydrogen sulfide + 2 Ferricytochrome c <=> Sulfur + 2 Ferrocytochrome c + 2 H+ (R09499, EC 1.8.2.3). Catalysed by sulfide dehydrogenase [flavocytochrome c] flavoprotein chain: BHK69_01815.
* Hydrogen sulfide => L-Cysteine. O-Acetyl-L-serine + Hydrogen sulfide <=> L-Cysteine + Acetate (R00897, EC 2.5.1.47). Catalysed by cysteine synthase: BHK69_00165, BHK69_05185, BHK69_11830, BHK69_29875.

## Modules complete in this genome
* Cysteine biosynthesis, serine => cysteine (M00021)
* Assimilatory sulfate reduction, sulfate => H2S (M00176)
